108.0 (lanl/friendlyNets): Pyruvate metabolism
Organism: Spirosoma linguale
8 reactions and 10 genes.
The model file names no subsystems; reactions are grouped by the subsystem or pathway that their identifiers have in BiGG, VMH, KEGG or MetaCyc, so a group may be only a fragment of its pathway.

- FAD + L-Malate + H+ <-> Oxaloacetate + FADH2 in the cytosol. (S)-Malate:(acceptor) oxidoreductase (EC 1.1.5.4), encoded by ADB38695.1.
- L-Lactaldehyde + H2O + NAD <-> NADH + 2 H+ + L-Lactate in the cytosol. (S)-lactaldehyde:NAD+ oxidoreductase (EC 1.2.1.-, 1.2.1.21, 1.2.1.22), encoded by ADB39080.1 or ADB37847.1.
- 2 Cytochrome c3+ + L-Lactate <-> Pyruvate + 2 H+ + 2 Cytochrome c2+ in the cytosol. (S)-Lactate:ferricytochrome-c 2-oxidoreductase (EC 1.1.2.3), encoded by ADB37862.1.
- NAD + D-Lactate <-> NADH + Pyruvate + H+ in the cytosol. (R)-Lactate:NAD+ oxidoreductase (EC 1.1.1.28), encoded by ADB39557.1.
- Acetylphosphate + H2O -> Phosphate + Acetate + H+ in the cytosol. Acetyl phosphate phosphohydrolase (EC 3.6.1.7), encoded by ADB39870.1.
- NADP + L-Malate -> NADPH + CO2 + Pyruvate in the cytosol. (S)-Malate:NADP+ oxidoreductase(oxaloacetate-decarboxylating) (EC 1.1.1.40), encoded by ADB38924.1.
- (R)-S-Lactoylglutathione + H2O -> GSH + H+ + D-Lactate in the cytosol. (R)-S-Lactoylglutathione hydrolase (EC 3.1.2.6), encoded by ADB39025.1.
- (R)-S-Lactoylglutathione <-> GSH + 2-Oxopropanal in the cytosol. (R)-S-Lactoylglutathione methylglyoxal-lyase (isomerizing) (EC 4.4.1.5), encoded by ADB36898.1 or ADB39087.1.

Genes: ADB38695.1, ADB39557.1, ADB37862.1, ADB39080.1, ADB37847.1, ADB39870.1, ADB38924.1, ADB39025.1, ADB36898.1, ADB39087.1